SRR9275141.asm1 (Gibbons-Lab/2021_microbiome_course_data): Fructose and mannose metabolism
Organism: an organism or community that the file does not name
6 reactions and 4 genes.
The model file names no subsystems; reactions are grouped by the subsystem or pathway that their identifiers have in BiGG, VMH, KEGG or MetaCyc, so a group may be only a fragment of its pathway.

1. A6PAG
   ATP + D-Galactose → ADP + D-Galactose 6-phosphate + H+  (cytosol)
   Genes: k141_14_81

2. A6PAG2
   ATP + Beta D-Galactose → ADP + D-Galactose 6-phosphate + H+  (cytosol)
   Genes: k141_14_81

3. ABFPT2
   ATP + Beta-D-fructose → ADP + D-Fructose 6-phosphate + H+  (cytosol)

4. D Fructose 1 phosphate D glyceraldehyde 3 phosphate lyase, EC 4.1.2.13
   D-Fructose 1-phosphate ⇌ Dihydroxyacetone phosphate + D-Glyceraldehyde  (cytosol)
   Genes: k141_60_73
   Rhea 30851, 30852; KEGG R02568; MetaNetX MNXR99460

5. Mannose 1 phosphate guanylyltransferase, EC 2.7.7.13
   GTP + H+ + D-Mannose 1-phosphate → GDP-D-mannose + Diphosphate  (cytosol)
   Genes: k141_36_19 or k141_4_57
   Rhea 15229, 15230; KEGG R00885; MetaNetX MNXR101375

6. D sorbitol dehydrogenase  D fructose producing, EC 1.1.1.14, 1.1.1.15
   NAD+ + D-Sorbitol → D-Fructose + H+ + NADH  (cytosol)
   Rhea 33031, 33032; KEGG R00875; MetaNetX MNXR104283

Genes: k141_14_81, k141_60_73, k141_36_19, k141_4_57